Pathway: Biosynthesis of secondary metabolites - Carboxydothermus hydrogenoformans (part 2 of 2)
KEGG pathway chy01110
Organism: Carboxydothermus hydrogenoformans (Prokaryotes > Bacteria > Clostridia > Carboxydothermus)
Genes are placed on KEGG's reference pathway by orthology. The organism may not use every step.

Further reactions:
L-Methionine <=> S-Adenosyl-L-methionine. Orthophosphate + Diphosphate + S-Adenosyl-L-methionine <=> ATP + L-Methionine + H2O (R00177, EC 2.5.1.6). Catalysed by S-adenosylmethionine synthetase: metK (CHY_0138).
Fe-coproporphyrin III <=> Heme. Fe-coproporphyrin III + 2 S-Adenosyl-L-methionine <=> Heme + 2 CO2 + 2 5'-Deoxyadenosine + 2 L-Methionine (R12002, EC 1.3.98.6). Catalysed by AdoMet-dependent heme synthase: CHY_1211.
L-Arogenate <=> L-Phenylalanine. L-Arogenate <=> L-Phenylalanine + H2O + CO2 (R00691, EC 4.2.1.51). Catalysed by prephenate dehydratase: CHY_1038.
trans,trans-Farnesyl diphosphate <=> di-trans,poly-cis-Undecaprenyl diphosphate. trans,trans-Farnesyl diphosphate + 8 Isopentenyl diphosphate <=> di-trans,poly-cis-Undecaprenyl diphosphate + 8 Diphosphate (R06447, EC 2.5.1.31). Catalysed by undecaprenyl diphosphate synthase: CHY_0237, uppS (CHY_1781).
trans,trans-Farnesyl diphosphate <=> all-trans-Heptaprenyl diphosphate. trans,trans-Farnesyl diphosphate + 4 Isopentenyl diphosphate <=> all-trans-Heptaprenyl diphosphate + 4 Diphosphate (R09247, EC 2.5.1.30). Catalysed by heptaprenyl diphosphate synthase component 2: hepT (CHY_1206).
Acyl-carrier protein + Malonyl-CoA <=> Malonyl-[acyl-carrier protein]. Malonyl-CoA + Acyl-carrier protein <=> CoA + Malonyl-[acyl-carrier protein] (R01626, EC 2.3.1.39). Catalysed by [acyl-carrier-protein] S-malonyltransferase: fabD (CHY_1448).
Acetyl-CoA <=> Malonyl-CoA. ATP + Acetyl-CoA + HCO3- <=> ADP + Orthophosphate + Malonyl-CoA (R00742, EC 6.4.1.2). Catalysed by acetyl-CoA carboxylase, biotin carboxylase subunit: accC1 (CHY_0918), accC2 (CHY_1998); acetyl-CoA carboxylase carboxyl transferase subunit alpha: accA (CHY_1142); acetyl-CoA carboxylase carboxyl transferase subunit beta: accD (CHY_1141).
Acetate <=> Acetyl-CoA. ATP + Acetate + CoA <=> AMP + Diphosphate + Acetyl-CoA (R00235, EC 6.2.1.1). Catalysed by acetyl-CoA synthetase: acsA (CHY_0249), CHY_0572, acoE (CHY_0659).
Propanoyl-CoA + Acetyl-CoA <=> 2-Methylacetoacetyl-CoA. Propanoyl-CoA + Acetyl-CoA <=> CoA + 2-Methylacetoacetyl-CoA (R00927, EC 2.3.1.16). Catalysed by acetyl-CoA acyltransferase: CHY_1738, CHY_1743, CHY_1608.
Malonyl-CoA <=> Dodecanoyl-[acyl-carrier protein]. Malonyl-CoA + Acetyl-CoA <=> Dodecanoyl-[acyl-carrier protein] (R11671). Catalysed by 3-oxoacyl-[acyl-carrier protein] reductase: fabG (CHY_1447); [acyl-carrier-protein] S-malonyltransferase: fabD.
L-Aspartate <=> Oxaloacetate. L-Aspartate + 2-Oxoglutarate <=> Oxaloacetate + L-Glutamate (R00355, EC 2.6.1.1). Catalysed by aspartate aminotransferase: aspC.
Glycerone phosphate <=> sn-Glycerol 1-phosphate. sn-Glycerol 1-phosphate + NAD+ <=> Glycerone phosphate + NADH + H+ (R05679, EC 1.1.1.261). Catalysed by glycerol-1-phosphate dehydrogenase [NAD(P)+]: CHY_2583.
Heptaprenylglycerol <=> Diacetylheptaprenylglycerol. Heptaprenylglycerol + 2 Acetyl-CoA <=> Diacetylheptaprenylglycerol + 2 CoA (R12701, EC 2.3.1.-). Catalysed by heptaprenylglycerol acetyltransferase: CHY_0277.
Glycerone phosphate <=> sn-Glycerol 1-phosphate. sn-Glycerol 1-phosphate + NADP+ <=> Glycerone phosphate + NADPH + H+ (R05680, EC 1.1.1.261). Catalysed by glycerol-1-phosphate dehydrogenase [NAD(P)+]: CHY_2583.
Pyruvate <=> Phosphoenolpyruvate. ATP + Pyruvate <=> ADP + Phosphoenolpyruvate (R00200, EC 2.7.1.40). Catalysed by pyruvate kinase: pyk (CHY_1144).
Pyruvate <=> Acetyl-CoA. Pyruvate + CoA + NAD+ <=> Acetyl-CoA + CO2 + NADH + H+ (R00209, EC 1.2.1.104). Catalysed by dihydrolipoyl dehydrogenase: lpdA.
Pyruvate <=> Acetyl-CoA. 2 Reduced ferredoxin + Acetyl-CoA + CO2 + 2 H+ <=> 2 Oxidized ferredoxin + Pyruvate + CoA (R01196, EC 1.2.7.11). Catalysed by 2-oxoglutarate/2-oxoacid ferredoxin oxidoreductase subunit alpha: CHY_0043, CHY_0577, CHY_1311, CHY_1972; 2-oxoglutarate/2-oxoacid ferredoxin oxidoreductase subunit beta: CHY_0044, CHY_0576, CHY_1312, CHY_1971.
4-Coumarate <=> 4-Hydroxystyrene. 4-Coumarate <=> 4-Hydroxystyrene + CO2 (R02952, EC 4.1.1.102). Catalysed by flavin prenyltransferase: CHY_0680.
(S)-4-Hydroxymandelate <=> 4-Hydroxyphenylglyoxylate. (S)-4-Hydroxymandelate + Oxygen <=> 4-Hydroxyphenylglyoxylate + Hydrogen peroxide (R06633, EC 1.1.3.46). Catalysed by 4-hydroxymandelate oxidase: CHY_0269, CHY_1319.
L-Tyrosine <=> 3-(4-Hydroxyphenyl)pyruvate. L-Tyrosine + 2-Oxoglutarate <=> 3-(4-Hydroxyphenyl)pyruvate + L-Glutamate (R00734, EC 2.6.1.1, 2.6.1.9). Catalysed by aspartate aminotransferase: aspC; histidinol-phosphate aminotransferase: hisC1, hisC2.
Dimethylallyl diphosphate <=> tRNA containing 6-isopentenyladenosine. Dimethylallyl diphosphate + tRNA adenine <=> Diphosphate + tRNA containing 6-isopentenyladenosine (R01122, EC 2.5.1.75). Catalysed by tRNA dimethylallyltransferase: miaA (CHY_1394).
Dimethylallyl diphosphate <=> 1-Hydroxy-2-methyl-2-butenyl 4-diphosphate. Dimethylallyl diphosphate + 2 Oxidized ferredoxin + H2O <=> 1-Hydroxy-2-methyl-2-butenyl 4-diphosphate + 2 Reduced ferredoxin + 2 H+ (R08210, EC 1.17.7.4). Catalysed by 4-hydroxy-3-methylbut-2-en-1-yl diphosphate reductase: CHY_1925.
Chorismate <=> 3-[(1-Carboxyvinyl)oxy]benzoate. Chorismate <=> 3-[(1-Carboxyvinyl)oxy]benzoate + H2O (R10666, EC 4.2.1.151). Catalysed by chorismate dehydratase: CHY_1805.
3-[(1-Carboxyvinyl)oxy]benzoate <=> 6-Amino-6-deoxyfutalosine. S-Adenosyl-L-methionine + 3-[(1-Carboxyvinyl)oxy]benzoate + H2O <=> 6-Amino-6-deoxyfutalosine + L-Methionine + HCO3- (R10667, EC 2.5.1.120). Catalysed by aminodeoxyfutalosine synthase: CHY_1806.
Dehypoxanthine futalosine <=> Cyclic dehypoxanthine futalosine. Dehypoxanthine futalosine + S-Adenosyl-L-methionine <=> Cyclic dehypoxanthine futalosine + 5'-Deoxyadenosine + L-Methionine (R08588, EC 1.21.98.1). Catalysed by cyclic dehypoxanthinyl futalosine synthase: CHY_1804.
L-Valine <=> 3-Methyl-2-oxobutanoic acid. L-Valine + H2O + NAD+ <=> 3-Methyl-2-oxobutanoic acid + Ammonia + NADH + H+ (R01434, EC 1.4.1.9). Catalysed by leucine dehydrogenase: ldh (CHY_0579).
L-Isoleucine <=> (S)-3-Methyl-2-oxopentanoic acid. L-Isoleucine + NAD+ + H2O <=> (S)-3-Methyl-2-oxopentanoic acid + Ammonia + NADH + H+ (R02196, EC 1.4.1.9). Catalysed by leucine dehydrogenase: ldh.
2-Oxoglutarate <=> Succinyl-CoA. 2 Reduced ferredoxin + Succinyl-CoA + CO2 + 2 H+ <=> 2 Oxidized ferredoxin + 2-Oxoglutarate + CoA (R01197, EC 1.2.7.11, 1.2.7.3). Catalysed by 2-oxoglutarate/2-oxoacid ferredoxin oxidoreductase subunit alpha: CHY_0043, CHY_0577, CHY_1311, CHY_1972; 2-oxoglutarate/2-oxoacid ferredoxin oxidoreductase subunit beta: CHY_0044, CHY_0576, CHY_1312, CHY_1971; 2-oxoglutarate ferredoxin oxidoreductase subunit delta: CHY_0046, CHY_0578, CHY_1310, CHY_1973; 2-oxoglutarate ferredoxin oxidoreductase subunit gamma: CHY_0045, CHY_0575, CHY_1313, CHY_1970.
2-Oxoglutarate <=> Succinyl-CoA. 2-Oxoglutarate + CoA + NAD+ <=> Succinyl-CoA + CO2 + NADH + H+ (R08549, EC 1.2.1.105). Catalysed by dihydrolipoyl dehydrogenase: lpdA.
L-Glutamate <=> 2-Oxoglutarate. 2 L-Glutamate + NADP+ <=> L-Glutamine + 2-Oxoglutarate + NADPH + H+ (R00114, EC 1.4.1.13). Catalysed by glutamate synthase (NADPH) small chain: gltA (CHY_1991).
L-Glutamate <=> L-Glutamyl 5-phosphate. ATP + L-Glutamate <=> ADP + L-Glutamyl 5-phosphate (R00239, EC 2.7.2.11). Catalysed by glutamate 5-kinase: proB (CHY_0380).
L-Glutamate <=> N-Acetyl-L-glutamate. Acetyl-CoA + L-Glutamate <=> CoA + N-Acetyl-L-glutamate (R00259, EC 2.3.1.1). Catalysed by glutamate N-acetyltransferase / amino-acid N-acetyltransferase: argJ (CHY_2264).
N-Acetyl-L-glutamate <=> N-Acetyl-L-glutamate 5-phosphate. ATP + N-Acetyl-L-glutamate <=> ADP + N-Acetyl-L-glutamate 5-phosphate (R02649, EC 2.7.2.8). Catalysed by acetylglutamate kinase: argB (CHY_2263).
Uroporphyrinogen I <=> Coproporphyrinogen I. Uroporphyrinogen I <=> Coproporphyrinogen I + 4 CO2 (R04972, EC 4.1.1.37). Catalysed by uroporphyrinogen decarboxylase: hemE.
Coproporphyrinogen III <=> Coproporphyrin III. Coproporphyrinogen III + 3 Oxygen <=> Coproporphyrin III + 3 Hydrogen peroxide (R04178, EC 1.3.3.15). Catalysed by protoporphyrinogen/coproporphyrinogen III oxidase: hemG.
3-Phospho-D-glycerate <=> 3-Phospho-D-glyceroyl phosphate. ATP + 3-Phospho-D-glycerate <=> ADP + 3-Phospho-D-glyceroyl phosphate (R01512, EC 2.7.2.3). Catalysed by phosphoglycerate kinase: pgk (CHY_0281).
3-Phospho-D-glycerate <=> 3-Phosphonooxypyruvate. 3-Phospho-D-glycerate + NAD+ <=> 3-Phosphonooxypyruvate + NADH + H+ (R01513, EC 1.1.1.95). Catalysed by D-3-phosphoglycerate dehydrogenase / 2-oxoglutarate reductase: serA (CHY_2698).
L-Serine <=> Pyruvate. L-Serine <=> Pyruvate + Ammonia (R00220, EC 4.3.1.17, 4.3.1.19). Catalysed by L-serine dehydratase: sdhB1 (CHY_0700), sdhA1 (CHY_0701), sdhA2 (CHY_2457), sdhB2 (CHY_2458); threonine dehydratase: ilvA1 (CHY_0191), ilvA2 (CHY_2459).
2-(2'-Methylthio)ethylmalic acid <=> 3-(2'-Methylthio)ethylmalic acid (R08620, EC 4.2.1.170). Catalysed by 3-isopropylmalate/(R)-2-methylmalate dehydratase large subunit: leuC, CHY_1105.
2-Oxo-5-methylthiopentanoic acid <=> Homomethionine. 2-Oxo-5-methylthiopentanoic acid + L-Amino acid <=> Homomethionine + 2-Oxo acid (R08622, EC 2.6.1.-). Catalysed by branched-chain amino acid aminotransferase: ilvE.
D-Glycerate <=> 2-Phospho-D-glycerate. D-Glycerate + ATP <=> 2-Phospho-D-glycerate + ADP (R08572, EC 2.7.1.165). Catalysed by glycerate 2-kinase: garK (CHY_1268).
2-Phospho-D-glycerate <=> Phosphoenolpyruvate. 2-Phospho-D-glycerate <=> Phosphoenolpyruvate + H2O (R00658, EC 4.2.1.11). Catalysed by enolase 1/2/3: eno (CHY_0284).
2-Phospho-D-glycerate <=> 3-Phospho-D-glycerate (R01518, EC 5.4.2.12). Catalysed by 2,3-bisphosphoglycerate-independent phosphoglycerate mutase: gpmI (CHY_0283).
Ammonia <=> L-Glutamine. L-Glutamine + H2O <=> L-Glutamate + Ammonia (R00256, EC 3.5.1.2, 6.3.5.5). Catalysed by carbamoyl-phosphate synthase large subunit: carB; carbamoyl-phosphate synthase small subunit: carA; phosphoribosylformylglycinamidine synthase subunit PurQ / glutaminase: purQ (CHY_1073).
L-Proline <=> (S)-1-Pyrroline-5-carboxylate. L-Proline + NAD+ <=> (S)-1-Pyrroline-5-carboxylate + NADH + H+ (R01248, EC 1.5.1.2). Catalysed by pyrroline-5-carboxylate reductase: proC (CHY_2041).
L-Proline <=> (S)-1-Pyrroline-5-carboxylate. L-Proline + NADP+ <=> (S)-1-Pyrroline-5-carboxylate + NADPH + H+ (R01251, EC 1.5.1.2). Catalysed by pyrroline-5-carboxylate reductase: proC.
ATP + Glycerol <=> ADP + sn-Glycerol 3-phosphate (R00847, EC 2.7.1.30). Catalysed by glycerol kinase: glpK (CHY_1839).
CDP-diacylglycerol <=> Phosphatidylserine. CDP-diacylglycerol + L-Serine <=> CMP + Phosphatidylserine (R01800, EC 2.7.8.8). Catalysed by CDP-diacylglycerol---serine O-phosphatidyltransferase: pssA (CHY_0922).
Phosphatidylserine <=> Phosphatidylethanolamine. Phosphatidylserine <=> Phosphatidylethanolamine + CO2 (R02055, EC 4.1.1.65). Catalysed by phosphatidylserine decarboxylase: psd (CHY_0921).
Phosphatidate <=> CDP-diacylglycerol. CTP + Phosphatidate <=> Diphosphate + CDP-diacylglycerol (R01799, EC 2.7.7.41). Catalysed by phosphatidate cytidylyltransferase: cdsA (CHY_1780).
Phosphatidate <=> 1-Acyl-sn-glycerol 3-phosphate. Phosphatidate + CoA <=> 1-Acyl-sn-glycerol 3-phosphate + Acyl-CoA (R02241, EC 2.3.1.51). Catalysed by 1-acyl-sn-glycerol-3-phosphate acyltransferase: plsC (CHY_1926).
Phosphatidylcholine <=> 1,2-Diacyl-sn-glycerol. Phosphatidylcholine + H2O <=> 1,2-Diacyl-sn-glycerol + Choline phosphate (R01312, EC 3.1.4.3). Catalysed by phospholipase C: CHY_0741.
1,2-Diacyl-sn-glycerol <=> Phosphatidate. ATP + 1,2-Diacyl-sn-glycerol <=> ADP + Phosphatidate (R02240, EC 2.7.1.107). Catalysed by diacylglycerol kinase (ATP): dgkA (CHY_0428).
Phosphatidylethanolamine <=> 1,2-Diacyl-sn-glycerol. Phosphatidylethanolamine + H2O <=> 1,2-Diacyl-sn-glycerol + Ethanolamine phosphate (R02052, EC 3.1.4.3). Catalysed by phospholipase C: CHY_0741.
ADP <=> ATP. ATP + NDP <=> ADP + Nucleoside triphosphate (R00331, EC 2.7.4.6). Catalysed by nucleoside-diphosphate kinase: ndk (CHY_0215).
L-Glutamate 5-semialdehyde <=> L-Glutamyl 5-phosphate. L-Glutamate 5-semialdehyde + Orthophosphate + NADP+ <=> L-Glutamyl 5-phosphate + NADPH + H+ (R03313, EC 1.2.1.41). Catalysed by glutamate-5-semialdehyde dehydrogenase: proA (CHY_0383).
N-Acetyl-L-glutamate 5-semialdehyde <=> N-Acetyl-L-glutamate 5-phosphate. N-Acetyl-L-glutamate 5-semialdehyde + Orthophosphate + NADP+ <=> N-Acetyl-L-glutamate 5-phosphate + NADPH + H+ (R03443, EC 1.2.1.38). Catalysed by N-acetyl-gamma-glutamyl-phosphate reductase: argC (CHY_2265).
S-Adenosylmethioninamine + Putrescine <=> Spermidine. S-Adenosylmethioninamine + Putrescine <=> 5'-Methylthioadenosine + Spermidine (R01920, EC 2.5.1.16). Catalysed by spermidine synthase: speE1 (CHY_1240), speE2 (CHY_1621).
sn-Glycerol 3-phosphate <=> Glycerone phosphate. sn-Glycerol 3-phosphate + NAD+ <=> Glycerone phosphate + NADH + H+ (R00842, EC 1.1.1.94). Catalysed by glycerol-3-phosphate dehydrogenase (NAD(P)+): gpsA (CHY_1917).
sn-Glycerol 3-phosphate <=> Glycerone phosphate. sn-Glycerol 3-phosphate + NADP+ <=> Glycerone phosphate + NADPH + H+ (R00844, EC 1.1.1.94). Catalysed by glycerol-3-phosphate dehydrogenase (NAD(P)+): gpsA.
sn-Glycerol 3-phosphate <=> Glycerone phosphate. sn-Glycerol 3-phosphate + FAD <=> Glycerone phosphate + FADH2 (R00848, EC 1.1.5.3). Catalysed by glycerol-3-phosphate dehydrogenase: glpA (CHY_1838); glycerol-3-phosphate dehydrogenase subunit B: glpB (CHY_1837); glycerol-3-phosphate dehydrogenase subunit C: glpC (CHY_1836).
sn-Glycerol 3-phosphate <=> 1-Acyl-sn-glycerol 3-phosphate. Acyl phosphate + sn-Glycerol 3-phosphate <=> 1-Acyl-sn-glycerol 3-phosphate + Orthophosphate (R12241, EC 2.3.1.275). Catalysed by acyl phosphate:glycerol-3-phosphate acyltransferase: CHY_1094, CHY_1918.
D-Ribulose 5-phosphate <=> D-Xylulose 5-phosphate (R01529, EC 5.1.3.1). Catalysed by ribulose-phosphate 3-epimerase: rpe (CHY_1476).
2-Polyprenyl-6-methoxy-1,4-benzoquinone <=> 2-Polyprenyl-3-methyl-6-methoxy-1,4-benzoquinone. 2-Polyprenyl-6-methoxy-1,4-benzoquinone + S-Adenosyl-L-methionine <=> 2-Polyprenyl-3-methyl-6-methoxy-1,4-benzoquinone + S-Adenosyl-L-homocysteine (R08774). Catalysed by demethylmenaquinone methyltransferase / 2-methoxy-6-polyprenyl-1,4-benzoquinol methylase: menG.
D-Fructose 6-phosphate <=> D-Fructose 1,6-bisphosphate. ATP + D-Fructose 6-phosphate <=> ADP + D-Fructose 1,6-bisphosphate (R00756, EC 2.7.1.11). Catalysed by 6-phosphofructokinase 1: pfkA (CHY_1143); ATP-dependent phosphofructokinase / diphosphate-dependent phosphofructokinase: CHY_1349.
D-Fructose 1,6-bisphosphate <=> Glycerone phosphate + D-Glyceraldehyde 3-phosphate (R01068, EC 4.1.2.13). Catalysed by fructose 1,6-bisphosphate aldolase/phosphatase: CHY_1039; fructose-bisphosphate aldolase, class II: fba (CHY_0128).
D-Glyceraldehyde 3-phosphate <=> Glycerone phosphate (R01015, EC 5.3.1.1). Catalysed by triosephosphate isomerase (TIM): tpiA (CHY_0282).
D-Glyceraldehyde 3-phosphate <=> 3-Phospho-D-glyceroyl phosphate. D-Glyceraldehyde 3-phosphate + Orthophosphate + NAD+ <=> 3-Phospho-D-glyceroyl phosphate + NADH + H+ (R01061, EC 1.2.1.12). Catalysed by glyceraldehyde 3-phosphate dehydrogenase (phosphorylating): gap (CHY_0280).
D-Glyceraldehyde 3-phosphate + D-Fructose 6-phosphate <=> D-Erythrose 4-phosphate + D-Xylulose 5-phosphate. D-Fructose 6-phosphate + D-Glyceraldehyde 3-phosphate <=> D-Erythrose 4-phosphate + D-Xylulose 5-phosphate (R01067, EC 2.2.1.1). Catalysed by transketolase: CHY_0165, CHY_0166.
D-Glyceraldehyde 3-phosphate + Sedoheptulose 7-phosphate <=> D-Xylulose 5-phosphate + D-Ribose 5-phosphate. Sedoheptulose 7-phosphate + D-Glyceraldehyde 3-phosphate <=> D-Ribose 5-phosphate + D-Xylulose 5-phosphate (R01641, EC 2.2.1.1). Catalysed by transketolase: CHY_0165, CHY_0166.
D-Ribose 5-phosphate <=> 5-Phospho-alpha-D-ribose 1-diphosphate. ATP + D-Ribose 5-phosphate <=> AMP + 5-Phospho-alpha-D-ribose 1-diphosphate (R01049, EC 2.7.6.1). Catalysed by ribose-phosphate pyrophosphokinase: prs (CHY_0193).
D-Ribose 5-phosphate <=> D-Ribulose 5-phosphate (R01056, EC 5.3.1.6). Catalysed by ribose 5-phosphate isomerase B: rpiB (CHY_2558).
D-Glyceraldehyde 3-phosphate + Sedoheptulose 7-phosphate <=> D-Erythrose 4-phosphate + D-Fructose 6-phosphate. Sedoheptulose 7-phosphate + D-Glyceraldehyde 3-phosphate <=> D-Erythrose 4-phosphate + D-Fructose 6-phosphate (R08575, EC 2.2.1.2). Catalysed by transaldolase: CHY_0129.
D-Fructose 6-phosphate <=> D-Fructose 1,6-bisphosphate. D-Fructose 1,6-bisphosphate + H2O <=> D-Fructose 6-phosphate + Orthophosphate (R00762, EC 3.1.3.11). Catalysed by fructose 1,6-bisphosphate aldolase/phosphatase: CHY_1039; fructose-1,6-bisphosphatase II: glpX (CHY_0787).
D-Fructose 6-phosphate <=> D-Fructose 1,6-bisphosphate. Diphosphate + D-Fructose 6-phosphate <=> Orthophosphate + D-Fructose 1,6-bisphosphate (R00764, EC 2.7.1.90). Catalysed by ATP-dependent phosphofructokinase / diphosphate-dependent phosphofructokinase: CHY_1349.
2-Oxoadipate <=> Glutaryl-CoA. 2-Oxoadipate + CoA + NAD+ <=> Glutaryl-CoA + CO2 + NADH + H+ (R01933, EC 1.2.1.-). Catalysed by dihydrolipoyl dehydrogenase: lpdA.
Indole <=> L-Tryptophan. L-Serine + Indole <=> L-Tryptophan + H2O (R00674, EC 4.2.1.20). Catalysed by tryptophan synthase alpha chain: trpA; tryptophan synthase beta chain: trpB; tryptophan synthase beta chain: CHY_0751.
S-Adenosyl-L-methionine <=> S-Adenosylmethioninamine. S-Adenosyl-L-methionine + H+ <=> S-Adenosylmethioninamine + CO2 (R00178, EC 4.1.1.50). Catalysed by S-adenosylmethionine decarboxylase: speD (CHY_1811).
L-Arginine <=> Agmatine. L-Arginine <=> Agmatine + CO2 (R00566, EC 4.1.1.19). Catalysed by arginine decarboxylase: cad (CHY_0049); arginine decarboxylase: CHY_1622.
Agmatine <=> Putrescine. Agmatine + H2O <=> Putrescine + Urea (R01157, EC 3.5.3.11). Catalysed by agmatinase: CHY_1620.
Prephenate <=> 3-(4-Hydroxyphenyl)pyruvate. Prephenate + NAD+ <=> 3-(4-Hydroxyphenyl)pyruvate + CO2 + NADH + H+ (R01728, EC 1.3.1.12). Catalysed by prephenate dehydrogenase: tyrA (CHY_0474).
Isocitrate <=> 2-Oxoglutarate. Isocitrate + NAD+ <=> 2-Oxoglutarate + CO2 + NADH + H+ (R00709, EC 1.1.1.41). Catalysed by isocitrate dehydrogenase (NAD+): CHY_1107.
(S)-Malate <=> Fumarate. (S)-Malate <=> Fumarate + H2O (R01082, EC 4.2.1.2). Catalysed by fumarate hydratase subunit alpha: CHY_0061, CHY_1375; fumarate hydratase subunit beta: CHY_0062, CHY_1374.
alpha-D-Glucose 6-phosphate <=> beta-D-Glucose 6-phosphate (R02739, EC 5.3.1.9). Catalysed by glucose-6-phosphate isomerase: pgi (CHY_0239).
alpha-D-Glucose 6-phosphate <=> beta-D-Fructose 6-phosphate (R02740, EC 5.3.1.9). Catalysed by glucose-6-phosphate isomerase: pgi.
alpha-D-Glucose 6-phosphate <=> D-Fructose 6-phosphate (R13199, EC 5.3.1.9). Catalysed by glucose-6-phosphate isomerase: pgi.
D-Glucose 6-phosphate <=> D-Glucose. ATP + D-Glucose <=> ADP + D-Glucose 6-phosphate (R00299, EC 2.7.1.2). Catalysed by glucokinase: glcK (CHY_0270).
D-Glucose 6-phosphate <=> D-Fructose 6-phosphate (R00771, EC 5.3.1.9). Catalysed by glucose-6-phosphate isomerase: pgi.
L-Homoserine <=> O-Succinyl-L-homoserine. Succinyl-CoA + L-Homoserine <=> CoA + O-Succinyl-L-homoserine (R01777, EC 2.3.1.46). Catalysed by homoserine O-acetyltransferase/O-succinyltransferase: metX (CHY_1903).
Succinate <=> Succinyl-CoA. ATP + Succinate + CoA <=> ADP + Orthophosphate + Succinyl-CoA (R00405, EC 6.2.1.5). Catalysed by succinyl-CoA synthetase alpha subunit: sucD (CHY_0913); succinyl-CoA synthetase beta subunit: sucC (CHY_0912).
Succinate <=> Fumarate. Quinone + Succinate <=> Hydroquinone + Fumarate (R02164, EC 1.3.5.1). Catalysed by succinate dehydrogenase flavoprotein subunit: CHY_1373; succinate dehydrogenase iron-sulfur subunit: frdB1 (CHY_0064), frdB2 (CHY_1370); succinate dehydrogenase cytochrome b subunit: CHY_0065, CHY_1372; succinate dehydrogenase membrane anchor subunit: CHY_1371.
L-Threonine <=> Glycine. L-Threonine <=> Glycine + Acetaldehyde (R00751, EC 4.1.2.48). Catalysed by threonine aldolase: ltaE (CHY_0904).
L-Threonine <=> 2-Oxobutanoate. L-Threonine <=> 2-Oxobutanoate + Ammonia (R00996, EC 4.3.1.19). Catalysed by threonine dehydratase: ilvA1, ilvA2.
Fe-coproporphyrin III <=> Coproporphyrin III. Fe-coproporphyrin III + 2 H+ <=> Coproporphyrin III + Fe2+ (R11329, EC 4.99.1.9). Catalysed by protoporphyrin/coproporphyrin ferrochelatase: hemH.
Aminofructose 6-phosphate <=> Iminoerythrose 4-phosphate. Aminofructose 6-phosphate + D-Ribose 5-phosphate <=> Iminoerythrose 4-phosphate + Sedoheptulose 7-phosphate (R06590, EC 2.2.1.1). Catalysed by transketolase: CHY_0165, CHY_0166.
AMP <=> ADP. ATP + AMP <=> 2 ADP (R00127, EC 2.7.4.3). Catalysed by adenylate kinase: adk (CHY_1340).
IMP <=> 1-(5'-Phosphoribosyl)-5-formamido-4-imidazolecarboxamide. IMP + H2O <=> 1-(5'-Phosphoribosyl)-5-formamido-4-imidazolecarboxamide (R01127, EC 3.5.4.10). Catalysed by phosphoribosylaminoimidazolecarboxamide formyltransferase / IMP cyclohydrolase: purH (CHY_1078).
IMP <=> Xanthosine 5'-phosphate. IMP + NAD+ + H2O <=> Xanthosine 5'-phosphate + NADH + H+ (R01130, EC 1.1.1.205). Catalysed by IMP dehydrogenase: guaB (CHY_1176).
Xanthosine 5'-phosphate <=> Xanthine. Xanthosine 5'-phosphate + Diphosphate <=> Xanthine + 5-Phospho-alpha-D-ribose 1-diphosphate (R02142, EC 2.4.2.8). Catalysed by hypoxanthine phosphoribosyltransferase: hpt (CHY_1067).
Xanthosine 5'-phosphate <=> Xanthosine. Xanthosine 5'-phosphate + H2O <=> Xanthosine + Orthophosphate (R02719, EC 3.1.3.5). Catalysed by 5'/3'-nucleotidase: surE (CHY_0957); 2',3'-cyclic-nucleotide 2'-phosphodiesterase / 3'-nucleotidase / 5'-nucleotidase: CHY_2488.
Sulfate <=> Adenylyl sulfate. ATP + Sulfate <=> Diphosphate + Adenylyl sulfate (R00529, EC 2.7.7.4). Catalysed by sulfate adenylyltransferase: saT (CHY_2689).
L-Asparagine <=> L-Aspartate. ATP + L-Aspartate + L-Glutamine + H2O <=> AMP + Diphosphate + L-Asparagine + L-Glutamate (R00578, EC 6.3.5.4). Catalysed by asparagine synthase (glutamine-hydrolysing): asnB (CHY_0104).
Ethanol <=> Acetaldehyde. Ethanol + NAD+ <=> Acetaldehyde + NADH + H+ (R00754, EC 1.1.1.1). Catalysed by alcohol dehydrogenase: CHY_0925.
5-Phosphoribosylamine <=> 5-Phospho-alpha-D-ribose 1-diphosphate. 5-Phosphoribosylamine + Diphosphate + L-Glutamate <=> L-Glutamine + 5-Phospho-alpha-D-ribose 1-diphosphate + H2O (R01072, EC 2.4.2.14). Catalysed by amidophosphoribosyltransferase: purF (CHY_1075).
L-Leucine <=> 4-Methyl-2-oxopentanoate. L-Leucine + H2O + NAD+ <=> 4-Methyl-2-oxopentanoate + Ammonia + NADH + H+ (R01088, EC 1.4.1.9). Catalysed by leucine dehydrogenase: ldh.
L-Leucine <=> 4-Methyl-2-oxopentanoate. L-Leucine + 2-Oxoglutarate <=> 4-Methyl-2-oxopentanoate + L-Glutamate (R01090, EC 2.6.1.42). Catalysed by branched-chain amino acid aminotransferase: ilvE.
Butanoyl-CoA <=> Crotonoyl-CoA. Butanoyl-CoA + FAD <=> FADH2 + Crotonoyl-CoA (R01175, EC 1.3.8.1, 1.3.8.7). Catalysed by butyryl-CoA dehydrogenase: bcd2 (CHY_1350); acyl-CoA dehydrogenase: CHY_1732.
beta-D-Glucose <=> beta-D-Glucose 6-phosphate. ATP + beta-D-Glucose <=> ADP + beta-D-Glucose 6-phosphate (R01600, EC 2.7.1.2). Catalysed by glucokinase: glcK.
Apo-[acyl-carrier protein] <=> Acyl-carrier protein. CoA + Apo-[acyl-carrier protein] <=> Adenosine 3',5'-bisphosphate + Acyl-carrier protein (R01625, EC 2.7.8.7). Catalysed by holo-[acyl-carrier protein] synthase: acpS (CHY_0664).
alpha-D-Glucose <=> alpha-D-Glucose 6-phosphate. ATP + alpha-D-Glucose <=> ADP + alpha-D-Glucose 6-phosphate (R01786, EC 2.7.1.2). Catalysed by glucokinase: glcK.
N-Acetylornithine <=> N-Acetyl-L-glutamate 5-semialdehyde. N-Acetylornithine + 2-Oxoglutarate <=> N-Acetyl-L-glutamate 5-semialdehyde + L-Glutamate (R02283, EC 2.6.1.11). Catalysed by acetylornithine/N-succinyldiaminopimelate aminotransferase: argD (CHY_2262).
(S)-3-Hydroxybutanoyl-CoA <=> Crotonoyl-CoA. (S)-3-Hydroxybutanoyl-CoA <=> Crotonoyl-CoA + H2O (R03026, EC 4.2.1.150). Catalysed by short-chain-enoyl-CoA hydratase: crt1 (CHY_1293), crt2 (CHY_1601).
(S)-2-Methylbutanoyl-CoA <=> 2-Methylbut-2-enoyl-CoA. (S)-2-Methylbutanoyl-CoA + Acceptor <=> 2-Methylbut-2-enoyl-CoA + Reduced acceptor (R03172, EC 1.3.8.1, 1.3.8.7). Catalysed by butyryl-CoA dehydrogenase: bcd2; acyl-CoA dehydrogenase: CHY_1732.
5-Phosphoribosylamine <=> 5'-Phosphoribosylglycinamide. ATP + 5-Phosphoribosylamine + Glycine <=> ADP + Orthophosphate + 5'-Phosphoribosylglycinamide (R04144, EC 6.3.4.13). Catalysed by phosphoribosylamine---glycine ligase: purD (CHY_1079).
5'-Phosphoribosylglycinamide <=> 5'-Phosphoribosyl-N-formylglycinamide. 10-Formyltetrahydrofolate + 5'-Phosphoribosylglycinamide <=> Tetrahydrofolate + 5'-Phosphoribosyl-N-formylglycinamide (R04325, EC 2.1.2.2). Catalysed by phosphoribosylglycinamide formyltransferase 1: purN (CHY_1077).
5'-Phosphoribosyl-N-formylglycinamide <=> 2-(Formamido)-N1-(5'-phosphoribosyl)acetamidine. ATP + 5'-Phosphoribosyl-N-formylglycinamide + L-Glutamine + H2O <=> ADP + Orthophosphate + 2-(Formamido)-N1-(5'-phosphoribosyl)acetamidine + L-Glutamate (R04463, EC 6.3.5.3). Catalysed by phosphoribosylformylglycinamidine synthase subunit PurS: purS (CHY_1072); phosphoribosylformylglycinamidine synthase subunit PurQ / glutaminase: purQ; phosphoribosylformylglycinamidine synthase subunit PurL: purL (CHY_1074).
2-(Formamido)-N1-(5'-phosphoribosyl)acetamidine <=> Aminoimidazole ribotide. ATP + 2-(Formamido)-N1-(5'-phosphoribosyl)acetamidine <=> ADP + Orthophosphate + Aminoimidazole ribotide (R04208, EC 6.3.3.1). Catalysed by phosphoribosylformylglycinamidine cyclo-ligase: purM (CHY_1076).
5-Carboxyamino-1-(5-phospho-D-ribosyl)imidazole <=> 1-(5-Phospho-D-ribosyl)-5-amino-4-imidazolecarboxylate (R07405, EC 5.4.99.18). Catalysed by 5-(carboxyamino)imidazole ribonucleotide mutase: purE (CHY_1069).
1-(5-Phospho-D-ribosyl)-5-amino-4-imidazolecarboxylate <=> 1-(5'-Phosphoribosyl)-5-amino-4-(N-succinocarboxamide)-imidazole. ATP + 1-(5-Phospho-D-ribosyl)-5-amino-4-imidazolecarboxylate + L-Aspartate <=> ADP + Orthophosphate + 1-(5'-Phosphoribosyl)-5-amino-4-(N-succinocarboxamide)-imidazole (R04591, EC 6.3.2.6). Catalysed by phosphoribosylaminoimidazole-succinocarboxamide synthase: purC (CHY_1071).
1-(5'-Phosphoribosyl)-5-amino-4-(N-succinocarboxamide)-imidazole <=> 1-(5'-Phosphoribosyl)-5-amino-4-imidazolecarboxamide. 1-(5'-Phosphoribosyl)-5-amino-4-(N-succinocarboxamide)-imidazole <=> Fumarate + 1-(5'-Phosphoribosyl)-5-amino-4-imidazolecarboxamide (R04559, EC 4.3.2.2). Catalysed by adenylosuccinate lyase: purB (CHY_1070).
1-(5'-Phosphoribosyl)-5-amino-4-imidazolecarboxamide <=> 1-(5'-Phosphoribosyl)-5-formamido-4-imidazolecarboxamide. 10-Formyltetrahydrofolate + 1-(5'-Phosphoribosyl)-5-amino-4-imidazolecarboxamide <=> Tetrahydrofolate + 1-(5'-Phosphoribosyl)-5-formamido-4-imidazolecarboxamide (R04560, EC 2.1.2.3). Catalysed by phosphoribosylaminoimidazolecarboxamide formyltransferase / IMP cyclohydrolase: purH.
2-Octaprenyl-6-methoxy-1,4-benzoquinone <=> 2-Octaprenyl-3-methyl-6-methoxy-1,4-benzoquinone. 2-Octaprenyl-6-methoxy-1,4-benzoquinone + S-Adenosyl-L-methionine <=> 2-Octaprenyl-3-methyl-6-methoxy-1,4-benzoquinone + S-Adenosyl-L-homocysteine (R04990). Catalysed by demethylmenaquinone methyltransferase / 2-methoxy-6-polyprenyl-1,4-benzoquinol methylase: menG.
UDP-glucose <=> D-Glucose 1-phosphate. UTP + D-Glucose 1-phosphate <=> Diphosphate + UDP-glucose (R00289, EC 2.7.7.9). Catalysed by UTP--glucose-1-phosphate uridylyltransferase: galU (CHY_2582).
UDP-glucose <=> alpha,alpha'-Trehalose 6-phosphate. UDP-glucose + alpha-D-Glucose 6-phosphate <=> UDP + alpha,alpha'-Trehalose 6-phosphate (R02737, EC 2.4.1.15). Catalysed by trehalose 6-phosphate synthase/phosphatase: otsA (CHY_0670).
alpha,alpha'-Trehalose 6-phosphate <=> alpha,alpha-Trehalose. alpha,alpha'-Trehalose 6-phosphate + H2O <=> alpha,alpha-Trehalose + Orthophosphate (R02778, EC 3.1.3.12). Catalysed by trehalose 6-phosphate phosphatase: otsB (CHY_0671); trehalose 6-phosphate synthase/phosphatase: otsA.
Enzyme N6-(dihydrolipoyl)lysine + NAD+ <=> Enzyme N6-(lipoyl)lysine + NADH + H+ (R07618, EC 1.8.1.4). Catalysed by dihydrolipoyl dehydrogenase: lpdA.

Other genes on the map:
ppdK (CHY_0443): pyruvate, phosphate dikinase [K01006; EC 2.7.9.1]
plsX (CHY_1451): fatty acid/phospholipid synthesis protein PlsX [K03621; EC 2.3.1.274]

Modules complete in this genome:
Lysine biosynthesis, DAP aminotransferase pathway, aspartate => lysine (M00527)
Valine/isoleucine biosynthesis, pyruvate => valine / 2-oxobutanoate => isoleucine (M00019)
Cysteine biosynthesis, serine => cysteine (M00021)
Shikimate pathway, phosphoenolpyruvate + erythrose-4P => chorismate (M00022)
Tryptophan biosynthesis, chorismate => tryptophan (M00023)
Histidine biosynthesis, PRPP => histidine (M00026)
Threonine biosynthesis, aspartate => homoserine => threonine (M00018)
Leucine biosynthesis, 2-oxoisovalerate => 2-oxoisocaproate (M00432)
dTDP-L-Rha biosynthesis, Glc-1P => dTDP-L-Rha (M00793)

Related pathways:
Glycolysis / Gluconeogenesis; Citrate cycle (TCA cycle); Pentose phosphate pathway; Mycolic acid biosynthesis; Ubiquinone and other terpenoid-quinone biosynthesis; Arginine biosynthesis; Purine metabolism; Alanine, aspartate and glutamate metabolism; Glycine, serine and threonine metabolism; Monobactam biosynthesis; Cysteine and methionine metabolism; Valine, leucine and isoleucine degradation; Valine, leucine and isoleucine biosynthesis; Lysine biosynthesis; Carbapenem biosynthesis; Histidine metabolism; Tryptophan metabolism; Phenylalanine, tyrosine and tryptophan biosynthesis; Novobiocin biosynthesis; Starch and sucrose metabolism; Streptomycin biosynthesis; Polyketide sugar unit biosynthesis; Acarbose and validamycin biosynthesis; Glycerophospholipid metabolism; alpha-Linolenic acid metabolism; Glyoxylate and dicarboxylate metabolism; Butanoate metabolism; Riboflavin metabolism; Pantothenate and CoA biosynthesis; Porphyrin metabolism; Terpenoid backbone biosynthesis; Biosynthesis of various plant secondary metabolites; Biosynthesis of vancomycin group antibiotics
